One subsystem of SRR9221893.asm1 (Gibbons-Lab/2021_microbiome_course_data), a genome-scale metabolic model of an organism or community that the file does not name: 182 reactions and 161 genes (part 2 of 2).
The model file names no subsystems; reactions are grouped by the subsystem or pathway that their identifiers have in BiGG, VMH, KEGG or MetaCyc, so a group may be only a fragment of its pathway.

- ATP [cytosol] + H2O [cytosol] + L-Leucine [extracellular space] → ADP [cytosol] + H+ [cytosol] + L-Leucine [cytosol] + Phosphate [cytosol]. L-leucine transport via ABC system, encoded by k79_103_10 or k79_24_6 or k79_69_9 or k79_92_139 or (k79_41_26 and k79_68_156). Rhea 29807, 29808; MetaNetX MNXR101054.
- L-Leucine [periplasm] + Sodium [periplasm] ⇌ L-Leucine [cytosol] + Sodium [cytosol]. L-leucine transport in via sodium symport, encoded by k79_92_191. Rhea 29263, 29264; MetaNetX MNXR101056.
- H+ [extracellular space] + L-Leucine [extracellular space] → H+ [cytosol] + L-Leucine [cytosol]. L leucine reversible transport via proton symport, encoded by k79_92_191. MetaNetX MNXR101055.
- ATP [cytosol] + H2O [cytosol] + Laminaribiose [extracellular space] → ADP [cytosol] + H+ [cytosol] + Laminaribiose [cytosol] + Phosphate [cytosol]. Laminoribiose transport via ABC-transporter, encoded by k79_29_2 and k79_29_3. MetaNetX MNXR101099.
- ATP [cytosol] + H2O [cytosol] + Maltoheptaose [extracellular space] → ADP [cytosol] + H+ [cytosol] + Maltoheptaose [cytosol] + Phosphate [cytosol]. MALTHPabc, encoded by k79_24_3 and k79_91_27. MetaNetX MNXR101352.
- ATP [cytosol] + H2O [cytosol] + Maltohexaose [extracellular space] → ADP [cytosol] + H+ [cytosol] + Maltohexaose [cytosol] + Phosphate [cytosol]. Maltohexaose transport via ABC system, encoded by k79_24_3 and k79_29_2 and k79_29_3. MetaNetX MNXR101353.
- ATP [cytosol] + H2O [cytosol] + Maltotriose [extracellular space] → ADP [cytosol] + H+ [cytosol] + Maltotriose [cytosol] + Phosphate [cytosol]. Maltotriose transport via ABC system (EC 3.6.3), encoded by k79_29_3 or (k79_29_2 and k79_29_3) or (k79_24_3 and k79_29_2 and k79_29_3). MetaNetX MNXR101358.
- ATP [cytosol] + H2O [cytosol] + Maltose [extracellular space] → ADP [cytosol] + H+ [cytosol] + Maltose [cytosol] + Phosphate [cytosol]. Maltose transport via ABC system (EC 3.6.3.19), encoded by k79_24_3 or k79_29_3 or (k79_100_45 and k79_91_26) or (k79_24_3 and k79_91_27) or (k79_29_2 and k79_29_3) or (k79_91_26 and k79_91_27) or (k79_24_3 and k79_91_25 and k79_91_26 and k79_91_27). Rhea 22132, 22133; MetaNetX MNXR101362.
- Maltose [extracellular space] + Phosphoenolpyruvate [cytosol] → Maltose 6'-phosphate [cytosol] + Pyruvate [cytosol]. Maltose transport via PEP:Pyr PTS, encoded by (k79_66_73 and k79_66_74) or (k79_66_75 and k79_66_76) or (k79_21_73 and k79_66_73 and k79_66_74 and k79_66_76). MetaNetX MNXR101363.
- 2 H+ [extracellular space] + L-Lactate [cytosol] + L-Malate [extracellular space] + Sodium [cytosol] → 2 H+ [cytosol] + L-Lactate [extracellular space] + L-Malate [cytosol] + Sodium [extracellular space]. Malate HNa lactate antiporter, encoded by k79_19_142. MetaNetX MNXR101369.
- H+ [extracellular space] + L-Malate [extracellular space] → H+ [cytosol] + L-Malate [cytosol]. L malate reversible transport via proton symport, encoded by k79_70_57. MetaNetX MNXR101372.
- ATP [cytosol] + H2O [cytosol] + Mannobiose (beta-1,4) [extracellular space] → ADP [cytosol] + H+ [cytosol] + Mannobiose (beta-1,4) [cytosol] + Phosphate [cytosol]. Mannobiose transport via ABC transporter, encoded by k79_62_45. MetaNetX MNXR101393.
- ATP [cytosol] + H2O [cytosol] + Mannotriose (beta-1,4) [extracellular space] → ADP [cytosol] + H+ [cytosol] + Mannotriose (beta-1,4) [cytosol] + Phosphate [cytosol]. Mannotriose transport via ABC transporter, encoded by k79_62_45. MetaNetX MNXR101398.
- D-Mannose [extracellular space] + Phosphoenolpyruvate [cytosol] → D-Mannose 6-phosphate [cytosol] + Pyruvate [cytosol]. D-mannose transport via PEP:Pyr PTS, encoded by k79_19_30 or k79_64_79 or (k79_64_78 and k79_64_80) or (k79_64_79 and k79_64_80) or (k79_66_73 and k79_66_74) or (k79_62_30 and k79_66_73 and k79_66_74) or (k79_64_78 and k79_64_79 and k79_64_80) or (k79_64_79 and k79_66_73 and k79_66_74) or (k79_64_80 and k79_66_73 and k79_66_74) or (k79_62_30 and k79_66_73 and k79_66_74 and k79_66_76). MetaNetX MNXR101401.
- ATP [cytosol] + H2O [cytosol] + Melibiose [extracellular space] → ADP [cytosol] + H+ [cytosol] + Melibiose [cytosol] + Phosphate [cytosol]. Melibiose transport via ABC system (import), encoded by k79_29_2 and k79_29_3. MetaNetX MNXR138586.
- ATP [cytosol] + H2O [cytosol] + L-Methionine Sulfoxide [extracellular space] → ADP [cytosol] + H+ [cytosol] + L-Methionine Sulfoxide [cytosol] + Phosphate [cytosol]. L-Methionine S-oxide transport via ABC system, encoded by (k79_68_143 and k79_83_44) or (k79_83_44 and k79_83_45).
- ATP [cytosol] + H2O [cytosol] + L-methionine-R-sulfoxide [extracellular space] → ADP [cytosol] + H+ [cytosol] + L-methionine-R-sulfoxide [cytosol] + Phosphate [cytosol]. L-Methionine R-oxide transport via ABC system, encoded by (k79_68_143 and k79_83_44) or (k79_83_44 and k79_83_45).
- ATP [cytosol] + H2O [cytosol] + L methionine R oxide [extracellular space] → ADP [cytosol] + H+ [cytosol] + L methionine R oxide [cytosol] + Phosphate [cytosol]. L methionine R oxide transport via ABC system, encoded by (k79_103_10 and k79_103_11 and k79_69_9) or (k79_83_43 and k79_83_44 and k79_83_45). MetaNetX MNXR101487.
- ATP [cytosol] + H2O [cytosol] + L Methionine S oxide [extracellular space] → ADP [cytosol] + H+ [cytosol] + L Methionine S oxide [cytosol] + Phosphate [cytosol]. L methionine S oxide transport via ABC system, encoded by (k79_103_10 and k79_103_11 and k79_69_9) or (k79_83_43 and k79_83_44 and k79_83_45). MetaNetX MNXR101482.
- ATP [cytosol] + H2O [cytosol] + L-Methionine [extracellular space] → ADP [cytosol] + H+ [cytosol] + L-Methionine [cytosol] + Phosphate [cytosol]. L-methionine transport via ABC system, encoded by k79_103_10 or k79_24_6 or k79_68_144 or k79_69_9 or k79_92_139 or (k79_68_143 and k79_68_144) or (k79_68_144 and k79_83_45) or (k79_68_145 and k79_83_44) or (k79_103_10 and k79_103_11 and k79_69_9) or (k79_68_143 and k79_68_144 and k79_68_145) or (k79_68_143 and k79_68_145 and k79_83_44) or (k79_68_144 and k79_68_145 and k79_83_45) or (k79_68_145 and k79_83_44 and k79_83_45) or (k79_83_43 and k79_83_44 and k79_83_45). Rhea 29779, 29780; MetaNetX MNXR101489.
- D-Mannitol 1-phosphate [extracellular space] ⇌ D-Mannitol 1-phosphate [cytosol]. D-Mannitol 1-phosphate transport (transport mechanism unknown - evidence from biolog data), no gene assigned.
- D-Mannitol [extracellular space] + Phosphoenolpyruvate [cytosol] → D-Mannitol 1-phosphate [cytosol] + Pyruvate [cytosol]. Mannitol transport via PEP:Pyr PTS, encoded by k79_66_73 and k79_66_74. MetaNetX MNXR101677.
- ATP [cytosol] + H2O [cytosol] + Manganese [extracellular space] → ADP [cytosol] + H+ [cytosol] + Manganese [cytosol] + Phosphate [cytosol]. Manganese transport via ABC system (EC 3.6.3.35), encoded by k79_100_14 or k79_47_65 or (k79_36_9 and k79_62_47) or (k79_62_43 and k79_62_47) or (k79_62_47 and k79_62_48). Rhea 17365, 17366; MetaNetX MNXR101680.
- ATP [cytosol] + H2O [cytosol] + Molybdate [extracellular space] → ADP [cytosol] + H+ [cytosol] + Molybdate [cytosol] + Phosphate [cytosol]. Molybdate transport via ABC system (EC 3.6.3.29), encoded by k79_11_48 or k79_19_131 or k79_21_45 or k79_21_46 or k79_63_116 or (k79_11_48 and k79_21_45) or (k79_11_48 and k79_21_46) or (k79_21_45 and k79_21_46) or (k79_21_45 and k79_63_116) or (k79_11_48 and k79_21_45 and k79_21_46) or (k79_21_45 and k79_21_46 and k79_63_116). Rhea 22020, 22021; MetaNetX MNXR101689.
- ATP [cytosol] + H2O [cytosol] + Methanesulfonate [extracellular space] → ADP [cytosol] + H+ [cytosol] + Methanesulfonate [cytosol] + Phosphate [cytosol]. Methanesulfonate transport via ABC system, encoded by k79_44_58. MetaNetX MNXR101741.
- 4 H+ [cytosol] + Sodium [cytosol] + NADH [cytosol] + Ubiquinone-8 [cytosol] → 3 H+ [periplasm] + Sodium [periplasm] + NAD+ [cytosol] + Ubiquinol-8 [cytosol]. NADH: quinone oxidoreductas, NQR-type, encoded by k79_70_84 and k79_70_86. MetaNetX MNXR101878.
- Potassium [periplasm] + Sodium [periplasm] → Potassium [cytosol] + Sodium [cytosol]. Potassium/sodium symport system (periplasm), encoded by k79_62_56.
- Potassium [extracellular space] ⇌ Potassium [cytosol]. Potassium transport via uniport (facilitated diffusion), encoded by k79_11_57 or k79_61_3 or k79_64_53. Rhea 29463, 29464; MetaNetX MNXR100950.
- Potassium [cytosol] + Ammonium [extracellular space] → Potassium [extracellular space] + Ammonium [cytosol]. Ammonium transport out via K+ antiport, encoded by k79_69_156. MetaNetX MNXR101952.
- 2 H+ [extracellular space] + Sodium [cytosol] → 2 H+ [cytosol] + Sodium [extracellular space]. Sodium proton antiporter (H:NA is 2), encoded by k79_1_33 or (k79_19_142 and k79_1_33). Rhea 29251, 29252; MetaNetX MNXR101915.
- H+ [periplasm] + Ammonium [periplasm] → H+ [cytosol] + Ammonium [cytosol]. Ammonia ireversible transport (periplasm), encoded by k79_69_156. MetaNetX MNXR101953.
- ATP [cytosol] + H2O [cytosol] + Nickel [extracellular space] → ADP [cytosol] + H+ [cytosol] + Nickel [cytosol] + Phosphate [cytosol]. Nickel transport via ABC system (EC 3.6.3.24), encoded by k79_66_20 or k79_68_145 or (k79_105_59 and k79_66_18) or (k79_36_23 and k79_66_22). Rhea 15557, 15558; MetaNetX MNXR101959.
- Oxalate [extracellular space] ⇌ Oxalate [cytosol]. OXAt_1, no gene assigned.
- ATP [cytosol] + H2O [cytosol] + Phosphate [extracellular space] → ADP [cytosol] + H+ [cytosol] + 2 Phosphate [cytosol]. Phosphate transport via ABC system (EC 3.6.3.27), encoded by k79_5_11 or k79_5_12 or k79_5_13 or k79_5_14 or (k79_5_13 and k79_5_14) or (k79_5_12 and k79_5_13 and k79_5_14) or (k79_5_11 and k79_5_12 and k79_5_13 and k79_5_14). Rhea 24440, 24441; MetaNetX MNXR102870.
- 3 Sodium [extracellular space] + Phosphate [extracellular space] → 3 Sodium [cytosol] + Phosphate [cytosol]. Phosphate transport in/out via three Na+ symporter, encoded by k79_54_33. MetaNetX MNXR102874.
- Propanoyl phosphate [extracellular space] ⇌ Propanoyl phosphate [cytosol]. Propanoyl phosphate transport (transport mechanism unknown - evidence from biolog data), no gene assigned.
- ATP [cytosol] + H2O [cytosol] + Diphosphate [extracellular space] → ADP [cytosol] + H+ [cytosol] + Phosphate [cytosol] + Diphosphate [cytosol]. Diphosphate transport in via ABC system, encoded by k79_5_11 and k79_5_12 and k79_5_13 and k79_5_14. MetaNetX MNXR103111.
- ATP [cytosol] + H2O [cytosol] + Proline-histidine-glutamine tripeptide [extracellular space] → ADP [cytosol] + H+ [cytosol] + Phosphate [cytosol] + Proline-histidine-glutamine tripeptide [cytosol]. Tripeptide Opp3 transport, encoded by k79_105_60 and k79_105_62 and k79_105_63 and k79_36_21 and k79_36_23.
- ATP [cytosol] + H2O [cytosol] + L-Proline [extracellular space] → ADP [cytosol] + H+ [cytosol] + Phosphate [cytosol] + L-Proline [cytosol]. L-proline transport via ABC system, encoded by k79_100_41 or k79_103_10 or k79_24_6 or k79_69_9 or k79_83_43 or k79_89_51 or k79_92_139 or (k79_62_47 and k79_68_144). Rhea 29815, 29816; MetaNetX MNXR103210.
- ATP [cytosol] + H2O [cytosol] + Putrescine [extracellular space] → ADP [cytosol] + H+ [cytosol] + Phosphate [cytosol] + Putrescine [cytosol]. Putrescine transport via ABC system (EC 3.6.3.31), encoded by k79_112_30 or k79_68_31 or (k79_112_29 and k79_112_30) or (k79_112_27 and k79_112_28 and k79_112_29 and k79_112_30). Rhea 29995, 29996; MetaNetX MNXR103338.
- H+ [extracellular space] + Riboflavin C17H20N4O6 [extracellular space] → H+ [cytosol] + Riboflavin C17H20N4O6 [cytosol]. Riboflavin transport in via proton symport, encoded by k79_36_4 and k79_36_5 and k79_36_6. MetaNetX MNXR104030.
- L-Rhamnose [extracellular space] ⇌ L-Rhamnose [cytosol]. L-Rhamnose transport (transport mechanism unknown - evidence from biolog data), no gene assigned.
- ATP [cytosol] + H2O [cytosol] + L-Rhamnose [extracellular space] → ADP [cytosol] + H+ [cytosol] + Phosphate [cytosol] + L-Rhamnose [cytosol]. L-rhamnose transport (ATP-dependent), encoded by k79_36_23 and k79_66_18 and k79_66_19. MetaNetX MNXR104040.
- Phosphoenolpyruvate [cytosol] + Salicin [extracellular space] → Pyruvate [cytosol] + Salicin 6-phosphate [cytosol]. Salicin transport via PEP:Pyr PTS, encoded by (k79_66_73 and k79_66_74) or (k79_66_73 and k79_66_75) or (k79_47_104 and k79_66_73 and k79_66_74). MetaNetX MNXR104266.
- ATP [cytosol] + H2O [cytosol] + Serine-glutamine-glycine tripeptide [extracellular space] → ADP [cytosol] + H+ [cytosol] + Phosphate [cytosol] + Serine-glutamine-glycine tripeptide [cytosol]. Tripeptide transport, encoded by k79_105_60 and k79_105_62 and k79_105_63 and k79_36_21 and k79_36_23.
- ATP [cytosol] + H2O [cytosol] + L-Serine [periplasm] → ADP [cytosol] + H+ [cytosol] + Phosphate [cytosol] + L-Serine [cytosol]. L-serine transport via ABC system (periplasm), encoded by k79_83_56. MetaNetX MNXR104351.
- ATP [cytosol] + H2O [cytosol] + Iron bound extracellular staphyloferrin B [extracellular space] → ADP [cytosol] + Fe2+ [cytosol] + H+ [cytosol] + Phosphate [cytosol] + Staphyloferrin B [cytosol]. Siderophore Mediated Iron Acquisition: Staphyloferrin A transport via ABC, encoded by k79_47_88 and k79_47_90 and k79_47_91.
- Staphyloferrin B [cytosol] → Staphyloferrin B [extracellular space]. STFRNBt, no gene assigned.
- ATP [cytosol] + H2O [cytosol] + Iron bound extracellular staphyloferrin A [extracellular space] → ADP [cytosol] + Fe2+ [cytosol] + H+ [cytosol] + Phosphate [cytosol] + Staphyloferrin A [cytosol]. Siderophore Mediated Iron Acquisition: Staphyloferrin B transport via ABC, encoded by k79_47_89 and k79_47_90 and k79_47_91.
- ATP [cytosol] + H2O [cytosol] + Staphyloferrin A [cytosol] → ADP [cytosol] + H+ [cytosol] + Phosphate [cytosol] + Staphyloferrin A [extracellular space]. Siderophore Mediated Iron Acquisition: Staphyloferrin A export, encoded by k79_47_88 and k79_47_90 and k79_47_91.
- H+ [extracellular space] + Sulfate [extracellular space] → H+ [cytosol] + Sulfate [cytosol]. Sulfate transport in via proton symport, encoded by k79_83_54. Rhea 28574, 28575; MetaNetX MNXR104466.
- ATP [cytosol] + H2O [cytosol] + Spermidine [extracellular space] → ADP [cytosol] + H+ [cytosol] + Phosphate [cytosol] + Spermidine [cytosol]. Spermidine transport via ABC system (EC 3.6.3.31), encoded by k79_112_28 or k79_112_30 or (k79_112_29 and k79_112_30) or (k79_112_27 and k79_112_28 and k79_112_29 and k79_112_30). Rhea 29999, 30000; MetaNetX MNXR104494.
- ATP [cytosol] + H2O [cytosol] + Sucrose [periplasm] → ADP [cytosol] + H+ [cytosol] + Phosphate [cytosol] + Sucrose [cytosol]. Sucrose ABC transporter (periplasm), encoded by k79_19_12 and k79_24_3 and k79_6_12. MetaNetX MNXR104639.
- Phosphoenolpyruvate [cytosol] + Sucrose [extracellular space] → Pyruvate [cytosol] + Sucrose 6-phosphate [cytosol]. Sucrose transport via PEP:Pyr PTS, encoded by k79_91_16 or (k79_66_73 and k79_66_74) or (k79_66_73 and k79_66_74 and k79_66_75) or (k79_66_73 and k79_66_74 and k79_68_128) or (k79_66_73 and k79_66_74 and k79_91_16). MetaNetX MNXR104643.
- ATP [cytosol] + H2O [cytosol] + Sulfate [extracellular space] → ADP [cytosol] + H+ [cytosol] + Phosphate [cytosol] + Sulfate [cytosol]. Sulfate transport via ABC system (EC 3.6.3.25), encoded by k79_100_41 or k79_11_48 or k79_21_45 or k79_21_46 or k79_44_58 or k79_92_157 or (k79_104_24 and k79_6_11) or (k79_11_48 and k79_21_45) or (k79_11_48 and k79_21_46) or (k79_21_45 and k79_21_46) or (k79_11_48 and k79_21_45 and k79_21_46). Rhea 10192, 10193; MetaNetX MNXR104655.
- Sulfur [extracellular space] ⇌ Sulfur [cytosol]. Sulfur diffusion, spontaneous (no gene). MetaNetX MNXR138845.
- ATP [cytosol] + H2O [cytosol] + Taurine [extracellular space] → ADP [cytosol] + H+ [cytosol] + Phosphate [cytosol] + Taurine [cytosol]. Taurine transport via ABC system (EC 3.6.3.36), encoded by k79_100_41 or k79_41_19 or k79_41_20 or k79_44_58 or (k79_100_41 and k79_41_20). Rhea 14613, 14614; MetaNetX MNXR104732.
- H+ [extracellular space] + Thymidine [extracellular space] → H+ [cytosol] + Thymidine [cytosol]. Thymidine transport in via proton symport, encoded by k79_92_162. Rhea 29955, 29956; MetaNetX MNXR104818.
- ATP [cytosol] + H2O [cytosol] + Thiamin [extracellular space] → ADP [cytosol] + H+ [cytosol] + Phosphate [cytosol] + Thiamin [cytosol]. Thiamine transport via ABC system, encoded by k79_112_21 or (k79_112_20 and k79_112_21). MetaNetX MNXR138862.
- ATP [cytosol] + H2O [cytosol] + Trehalose [extracellular space] → ADP [cytosol] + H+ [cytosol] + Phosphate [cytosol] + Trehalose [cytosol]. Trehalose  transport via ABC system, encoded by k79_29_3 or (k79_24_3 and k79_91_27). MetaNetX MNXR104930.
- Phosphoenolpyruvate [cytosol] + Trehalose [extracellular space] → Pyruvate [cytosol] + Alpha,alpha'-Trehalose 6-phosphate [cytosol]. Trehalose transport via PEP:Pyr PTS (EC 2.7.1.69), encoded by (k79_66_76 and k79_92_199) or (k79_47_104 and k79_66_73 and k79_66_74) or (k79_66_73 and k79_66_74 and k79_91_16). MetaNetX MNXR104931.
- ATP [cytosol] + H2O [cytosol] + Thiosulfate [extracellular space] → ADP [cytosol] + H+ [cytosol] + Phosphate [cytosol] + Thiosulfate [cytosol]. Thiosulfate transport via ABC system (EC 3.6.3.25), encoded by k79_100_41 or k79_11_48 or k79_21_45 or k79_21_46 or (k79_11_48 and k79_21_45) or (k79_11_48 and k79_21_46) or (k79_21_45 and k79_21_46) or (k79_11_48 and k79_21_45 and k79_21_46). Rhea 29871, 29872; MetaNetX MNXR104964.
- H+ [extracellular space] + Urate [extracellular space] → H+ [cytosol] + Urate [cytosol]. Urate permease, encoded by k79_89_7. MetaNetX MNXR105146.
- H+ [extracellular space] + Uracil [extracellular space] → H+ [cytosol] + Uracil [cytosol]. Uracil transport in via proton symport, encoded by k79_44_24 or k79_89_7. Rhea 29239, 29240; MetaNetX MNXR105148.
- ATP [cytosol] + H2O [cytosol] + L-Valine [extracellular space] → ADP [cytosol] + H+ [cytosol] + Phosphate [cytosol] + L-Valine [cytosol]. L-valine transport via ABC system, encoded by k79_103_10 or k79_24_6 or k79_69_9 or k79_92_139 or (k79_41_26 and k79_68_156). Rhea 29803, 29804; MetaNetX MNXR105187.
- H+ [extracellular space] + L-Valine [extracellular space] → H+ [cytosol] + L-Valine [cytosol]. L valine reversible transport via proton symport, encoded by k79_92_191. MetaNetX MNXR105188.
- H+ [extracellular space] + Xanthine [extracellular space] → H+ [cytosol] + Xanthine [cytosol]. Xanthine transport in via proton symport, encoded by k79_89_7. Rhea 29663, 29664; MetaNetX MNXR105227.
- ATP [cytosol] + H2O [cytosol] + Xylotriose [extracellular space] → ADP [cytosol] + H+ [cytosol] + Phosphate [cytosol] + Xylotriose [cytosol]. Xylotriose ABC transport, encoded by k79_19_79 and k79_36_23. MetaNetX MNXR105250.
- ATP [cytosol] + H2O [cytosol] + Xylan (4 backbone units, 1 glcur side chain) [extracellular space] → ADP [cytosol] + H+ [cytosol] + Phosphate [cytosol] + Xylan (4 backbone units, 1 glcur side chain) [cytosol]. Oligo-xylan ABC transport, encoded by (k79_19_79 and k79_36_23) or (k79_66_18 and k79_66_19 and k79_66_20 and k79_66_21). MetaNetX MNXR105251.
- ATP [cytosol] + H2O [cytosol] + Xylobiose [extracellular space] → ADP [cytosol] + H+ [cytosol] + Phosphate [cytosol] + Xylobiose [cytosol]. Xylobiose ABC transport, encoded by k79_19_79 and k79_36_23. MetaNetX MNXR105252.
- ATP [cytosol] + H2O [cytosol] + D-Xylose [extracellular space] → ADP [cytosol] + H+ [cytosol] + Phosphate [cytosol] + D-Xylose [cytosol]. D-xylose transport via ABC system, encoded by k79_60_29 or (k79_19_79 and k79_36_23) or (k79_66_18 and k79_66_19 and k79_66_20 and k79_66_21). Rhea 29899, 29900; MetaNetX MNXR105268.
- H+ [extracellular space] + D-Xylose [extracellular space] → H+ [cytosol] + D-Xylose [cytosol]. D-xylose transport in via proton symport, encoded by k79_100_44. Rhea 28959, 28960; MetaNetX MNXR105271.
- ATP [cytosol] + H2O [cytosol] + Zinc [extracellular space] → ADP [cytosol] + H+ [cytosol] + Phosphate [cytosol] + Zinc [cytosol]. Zinc transport via ABC system (EC 3.6.3.5), encoded by k79_62_47 or k79_66_20 or k79_69_161 or k79_80_19 or (k79_62_43 and k79_62_47) or (k79_62_43 and k79_62_70) or (k79_62_46 and k79_62_47) or (k79_62_47 and k79_62_48). Rhea 29795, 29796; MetaNetX MNXR105281.
- Folate [extracellular space] → Folate [cytosol]. Facilitated diffusion, encoded by k79_36_4 and k79_36_5 and k79_36_6. MetaNetX MNXR105408.
- R Acetoin [extracellular space] + ATP [cytosol] + H2O [cytosol] → R Acetoin [cytosol] + ADP [cytosol] + H+ [cytosol] + Phosphate [cytosol]. Acetoin transport via ABC system, encoded by k79_92_185 or (k79_41_26 and k79_54_22 and k79_54_23). MetaNetX MNXR95424.
- R Acetoin [cytosol] + ATP [cytosol] + H2O [cytosol] → R Acetoin [extracellular space] + ADP [cytosol] + H+ [cytosol] + Phosphate [cytosol]. Acetoin efflux  via ABC system, encoded by k79_41_26 and k79_54_22 and k79_54_23. MetaNetX MNXR95425.
- ATP [cytosol] + Choline [extracellular space] + H2O [cytosol] → ADP [cytosol] + Choline [cytosol] + H+ [cytosol] + Phosphate [cytosol]. Choline transport via ABC system, encoded by k79_100_41 or k79_44_58 or k79_54_26 or (k79_44_58 and k79_62_47). Rhea 38715, 38716; MetaNetX MNXR96691.
- ATP [cytosol] + Choline [cytosol] + H2O [cytosol] → ADP [cytosol] + Choline [extracellular space] + H+ [cytosol] + Phosphate [cytosol]. T00114b, no gene assigned.
- Co2+ [cytosol] ⇌ Co2+ [extracellular space]. Cobalt (Co+2) transport via diffusion (extracellular to cytoplasm), encoded by k79_21_79 or k79_70_62 or k79_92_148. Rhea 28578, 28579; MetaNetX MNXR96821.
- ATP [cytosol] + Co2+ [extracellular space] + H2O [cytosol] → ADP [cytosol] + Co2+ [cytosol] + H+ [cytosol] + Phosphate [cytosol]. Cobalt transport via ABC system, encoded by k79_112_21 or k79_36_4 or k79_36_5 or k79_66_20 or (k79_36_4 and k79_36_5 and k79_36_6). Rhea 32779, 32780; MetaNetX MNXR96862.
- ATP [cytosol] + Copper [extracellular space] + H2O [cytosol] → ADP [cytosol] + Copper [cytosol] + H+ [cytosol] + Phosphate [cytosol]. Copper transport via ABC system (EC 3.6.3.4), encoded by k79_80_3. Rhea 10376, 10377; MetaNetX MNXR96952.
- ATP [cytosol] + Copper [cytosol] + H2O [cytosol] → ADP [cytosol] + Copper [extracellular space] + H+ [cytosol] + Phosphate [cytosol]. Copper export via ATPase (EC 3.6.3.4), encoded by k79_80_3. Rhea 10376, 10377; MetaNetX MNXR96950.
- ATP [cytosol] + H2O [cytosol] + D-Methionine [extracellular space] → ADP [cytosol] + H+ [cytosol] + D-Methionine [cytosol] + Phosphate [cytosol]. D-methionine transport via ABC system, encoded by (k79_68_145 and k79_83_44) or (k79_103_10 and k79_103_11 and k79_69_9) or (k79_68_143 and k79_68_144 and k79_68_145) or (k79_68_144 and k79_68_145 and k79_83_45) or (k79_83_43 and k79_83_44 and k79_83_45). Rhea 29767, 29768; MetaNetX MNXR101472.
- H+ [extracellular space] + D-Methionine [cytosol] → H+ [cytosol] + D-Methionine [extracellular space]. Methionine antiporter, encoded by k79_112_18.
- ATP [cytosol] + H2O [cytosol] + Magnesium [extracellular space] → ADP [cytosol] + H+ [cytosol] + Magnesium [cytosol] + Phosphate [cytosol]. Magnesium transport via ABC system (EC 3.6.3.2), encoded by k79_70_62. Rhea 10260, 10261; MetaNetX MNXR101505.
- Magnesium [cytosol] ⇌ Magnesium [extracellular space]. Magnesium transport in/out via permease (no H+), encoded by k79_21_79 or k79_47_70 or k79_70_62 or k79_92_112 or k79_92_148. Rhea 29827, 29828; MetaNetX MNXR101507.
- ATP [cytosol] + H2O [cytosol] + D-Ribose [extracellular space] → ADP [cytosol] + H+ [cytosol] + Phosphate [cytosol] + D-Ribose [cytosol]. D-ribose transport via ABC system (EC 3.6.3.17), encoded by k79_60_29 or k79_83_56 or (k79_100_45 and k79_91_26) or (k79_24_3 and k79_91_27) or (k79_24_3 and k79_91_25 and k79_91_26 and k79_91_27). Rhea 29903, 29904; MetaNetX MNXR104034.
- ATP [cytosol] + H2O [cytosol] + D-Ribose [cytosol] → ADP [cytosol] + H+ [cytosol] + Phosphate [cytosol] + D-Ribose [extracellular space]. D ribose transport out via ABC system, encoded by k79_60_29. Rhea 29903, 29904; MetaNetX MNXR104035.

Subsystem: Transport